Model Exported from COBRA Toolbox (emilpaulitz/PCM): Nitrogen metabolism
Organism: an organism or community that the file does not name
18 reactions and 9 genes.

reaction | equation | compartment | EC | gene rule | PMID
L-glutamate:ferredoxin oxidoreductase (transaminating) | alpha-Ketoglutarate, 2-Oxoglutarate + Glutamine + 2 H+, proton + 2 Reduced ferredoxin + 0.30047 prot_G00590 -> 2 Glutamate + 2 Oxidized ferredoxin | chloroplast | 1.4.7.1 | ATAre_6_2G39970 | -
L-glutamate:NAD+ oxidoreductase (deaminating) | H2O, water + Glutamate + NAD+ + 0.414779 prot_Q9LV03 -> NADH + alpha-Ketoglutarate, 2-Oxoglutarate + H+, proton + Ammonia | chloroplast | 1.4.1.14, 1.4.1.2, 1.4.1.3 | At5g53460 | -
L-glutamate:ferredoxin oxidoreductase (transaminating) | alpha-Ketoglutarate, 2-Oxoglutarate + Glutamine + 2 H+, proton + 2 Reduced ferredoxin + 0.298901 prot_G01358 -> 2 Glutamate + 2 Oxidized ferredoxin | chloroplast | 1.4.7.1 | ATAre_6_5G13010 | -
L-glutamate:NADP+ oxidoreductase (deaminating) | H2O, water + NADP+ + Glutamate + 0.44804 prot_standard -> NADPH + alpha-Ketoglutarate, 2-Oxoglutarate + H+, proton + Ammonia | chloroplast | 1.4.1.13, 1.4.1.3, 1.4.1.4 | - | -
L-glutamate:ferredoxin oxidoreductase (transaminating) | alpha-Ketoglutarate, 2-Oxoglutarate + Glutamine + 2 H+, proton + 2 Reduced ferredoxin + 0.409446 prot_G01395 -> 2 Glutamate + 2 Oxidized ferredoxin | chloroplast | 1.4.7.1 | ATAre_6_5G51700 | -
L-glutamate:NAD+ oxidoreductase (transaminating) | NADH + alpha-Ketoglutarate, 2-Oxoglutarate + Glutamine + H+, proton + 0.801345 prot_G01395 -> 2 Glutamate + NAD+ | chloroplast | 1.4.1.14 | ATAre_6_5G51700 | -
L-glutamate:NADP+ oxidoreductase (transaminating) | NADPH + alpha-Ketoglutarate, 2-Oxoglutarate + Glutamine + H+, proton + 1.33876 prot_G01395 -> NADP+ + 2 Glutamate | chloroplast | 1.4.1.13 | ATAre_6_5G51700 | -
L-glutamate:NAD+ oxidoreductase (deaminating) (reversible) | NADH + alpha-Ketoglutarate, 2-Oxoglutarate + H+, proton + Ammonia + 0.168154 prot_Q9LV03 -> H2O, water + Glutamate + NAD+ | chloroplast | 1.4.1.14, 1.4.1.2, 1.4.1.3 | At5g53460 | -
carbon-dioxide:ammonia ligase (ADP-forming,carbamate-phosphorylating) | H2O, water + 2 Adenosine 5-triphosphate + CO2, carbon dioxide + Ammonia + 6.30003 prot_Q42601 -> 2 Adenosine 5-diphosphate + Orthophosphate + 3 H+, proton + Carbamoyl phosphate | chloroplast | 6.3.4.16 | At1g29900 | -
ATP:carbamate phosphotransferase (reversible) | Adenosine 5-diphosphate + H+, proton + Carbamoyl phosphate + 3.20594 prot_G00131 -> Adenosine 5-triphosphate + Carbamate | chloroplast | 6.3.5.5 | ATAre_6_1G36500 | -
ATP:carbamate phosphotransferase | Adenosine 5-triphosphate + Carbamate + 3.20594 prot_G00131 -> Adenosine 5-diphosphate + H+, proton + Carbamoyl phosphate | chloroplast | 6.3.5.5 | ATAre_6_1G36500 | -
ATP:carbamate phosphotransferase (reversible) | Adenosine 5-diphosphate + H+, proton + Carbamoyl phosphate + 1.16155 prot_G00727 -> Adenosine 5-triphosphate + Carbamate | chloroplast | 6.3.5.5 | ATAre_6_3G27200 | -
ATP:carbamate phosphotransferase | Adenosine 5-triphosphate + Carbamate + 1.16155 prot_G00727 -> Adenosine 5-diphosphate + H+, proton + Carbamoyl phosphate | chloroplast | 6.3.5.5 | ATAre_6_3G27200 | -
ATP:carbamate phosphotransferase (reversible) | Adenosine 5-diphosphate + H+, proton + Carbamoyl phosphate + 1.25706 prot_G00906 -> Adenosine 5-triphosphate + Carbamate | chloroplast | 6.3.5.5 | ATAre_6_3G36580 | -
ATP:carbamate phosphotransferase | Adenosine 5-triphosphate + Carbamate + 1.25706 prot_G00906 -> Adenosine 5-diphosphate + H+, proton + Carbamoyl phosphate | chloroplast | 6.3.5.5 | ATAre_6_3G36580 | -
L-glutamate:NADP+ oxidoreductase (deaminating) (reversible) | NADPH + alpha-Ketoglutarate, 2-Oxoglutarate + H+, proton + Ammonia + 0.44804 prot_standard -> H2O, water + NADP+ + Glutamate | chloroplast | 1.4.1.13, 1.4.1.3, 1.4.1.4 | - | -
carbonate hydro-lyase (carbon-dioxide-forming) (reversible) | H2O, water + CO2, carbon dioxide + 2.70616 prot_G00807 -> H+, proton + Bicarbonate | chloroplast | 4.2.1.1 | ATAre_6_3G10560 | -
carbonate hydro-lyase (carbon-dioxide-forming) | H+, proton + Bicarbonate + 27.0616 prot_G00807 -> H2O, water + CO2, carbon dioxide | chloroplast | 4.2.1.1 | ATAre_6_3G10560 | -

Genes: ATAre_6_2G39970, ATAre_6_5G13010, ATAre_6_5G51700, At1g29900, At5g53460, ATAre_6_1G36500, ATAre_6_3G27200, ATAre_6_3G36580, ATAre_6_3G10560